AGORA2 Bacillus cereus Q1: Nitrogen metabolism
Organism: Bacillus cereus Q1
3 reactions and 3 genes.

reaction | equation | compartment | EC | gene rule | PMID
NADH:hydroxylamine oxidoreductase | H2O + NAD+ + Ammonium <=> 2 H+ + Hydroxylamine + NADH | cytosol | - | WP_012644507.1 or BCQ_RS16405 | -
nitric oxide dioxygenase | NADH + 2 Nitric oxide + 2 O2 => H+ + NAD+ + 2 Nitrate | cytosol | 1.14.12.17 | 361100.6.1458_87.peg | -
nitric oxide dioxygenase | NADPH + 2 Nitric oxide + 2 O2 => H+ + NADP+ + 2 Nitrate | cytosol | 1.14.12.17 | 361100.6.1458_87.peg | -

Genes: WP_012644507.1, BCQ_RS16405, 361100.6.1458_87.peg